Starch and sucrose metabolism in Kitasatospora setae (strain ATCC 33774 / DSM 43861 / JCM 3304 / KCC A-0304 / NBRC 14216 / KM-6054)
Subsystem of Path2Models BMID000000141454, a genome-scale metabolic model of Kitasatospora setae (strain ATCC 33774 / DSM 43861 / JCM 3304 / KCC A-0304 / NBRC 14216 / KM-6054). It holds 29 reactions and 63 genes.
The model assigns no subsystems; reactions are grouped by the KEGG pathway of their KEGG reaction, so a group may be only a fragment of its pathway. Arrows are two-way because the pipeline did not curate directions.

- beta-D-fructofuranose 6-phosphate(2-) <=> alpha-D-glucose 6-phosphate(2-) in the intracellular. alpha-D-Glucose 6-phosphate ketol-isomerase (EC 5.3.1.9), encoded by KSE_27170 or MetaCyc_GJFD_2707_MONOMER.
- alpha-D-glucose 6-phosphate(2-) <=> alpha-D-glucose 1-phosphate(2-) in the intracellular. alpha-D-Glucose 1-phosphate 1,6-phosphomutase (EC 5.4.2.10, 5.4.2.2, 5.4.2.5, 5.4.2.6, 5.4.2.8), encoded by KSE_60870 or MetaCyc_GJFD_2991_MONOMER or MetaCyc_GJFD_6096_MONOMER.
- H(+) + diphosphate(3-) + UDP-D-glucose(2-) <=> H(+) + UTP (3-) + alpha-D-glucose 1-phosphate(2-) in the intracellular. UTP:alpha-D-glucose-1-phosphate uridylyltransferase (EC 2.7.7.9), encoded by KSE_00850t or KSE_45850 or KSE_75890t or MetaCyc_GJFD_82_MONOMER or MetaCyc_GJFD_4584_MONOMER or MetaCyc_GJFD_7589_MONOMER.
- linear maltodextrin + alpha-D-glucose 1-phosphate(2-) <=> starch + phosphate in the intracellular. 1,4-alpha-D-Glucan:orthophosphate alpha-D-glucosyltransferase (EC 2.4.1.1), encoded by KSE_50700.
- linear maltodextrin <=> starch in the intracellular. 1,4-alpha-D-Glucan:1,4-alpha-D-glucan 6-alpha-D-(1,4-alpha-D-glucano)-transferase (EC 2.4.1.18), encoded by KSE_50660.
- starch <=> starch + H2O in the intracellular. 1,4-alpha-D-Glucan glucanohydrolase (EC 3.2.1.1), encoded by KSE_00890t or KSE_17920 or KSE_23300 or KSE_50680 or KSE_69240 or KSE_75850t.
- alpha,alpha-trehalose <=> starch in the intracellular. R09995, encoded by KSE_00960t or KSE_20060 or KSE_20080 or KSE_20090 or KSE_50810 or KSE_75780t.
- H(+) + alpha-D-glucose 6-phosphate(2-) + ADP <=> ATP + alpha-D-glucose in the intracellular. ATP:alpha-D-glucose 6-phosphotransferase (EC 2.7.1.1, 2.7.1.2), encoded by KSE_10190 or KSE_11200 or KSE_20940 or KSE_21660 or KSE_44000 or KSE_61440 or KSE_63960 or KSE_47920.
- sucrose + H2O <=> beta-D-fructofuranose + alpha-D-glucose in the intracellular. sucrose alpha-glucohydrolase (EC 3.2.1.20, 3.2.1.21, 3.2.1.22, 3.2.1.26, 3.2.1.48), encoded by KSE_03830 or KSE_17210 or KSE_66490.
- H2O + D-glucoside <=> a primary alcohol + alpha-D-glucose in the intracellular. D-Glucoside glucohydrolase (EC 3.2.1.21), encoded by KSE_02360 or KSE_27000 or KSE_42550 or KSE_57760 or KSE_59590.
- maltose + H2O <=> 2 alpha-D-glucose in the intracellular. maltose glucohydrolase (EC 3.2.1.20), encoded by KSE_03830 or KSE_17210 or KSE_66490 or KSE_54900.
- H2O + alpha-D-glucose 6-phosphate(2-) <=> phosphate + alpha-D-glucose in the intracellular. alpha-D-Glucose 6-phosphate phosphohydrolase (EC 3.1.3.9), encoded by KSE_10190 or KSE_11200 or KSE_20940 or KSE_21660 or KSE_44000 or KSE_47920 or KSE_61440 or KSE_63960.
- H(+) + ADP + beta-D-fructofuranose 6-phosphate(2-) <=> beta-D-fructofuranose + ATP in the intracellular. ATP:D-fructose 6-phosphotransferase (EC 2.7.1.1, 2.7.1.4), encoded by KSE_69010.
- H(+) + UDP + alpha,alpha-trehalose 6-phosphate(2-) <=> alpha-D-glucose 6-phosphate(2-) + UDP-D-glucose(2-) in the intracellular. UDPglucose:D-glucose-6-phosphate 1-alpha-D-glucosyltransferase (EC 2.4.1.15), encoded by KSE_44060 or MetaCyc_GJFD_4406_MONOMER.
- H2O + UDP-D-glucose(2-) + 2 NAD(+) <=> 3 H(+) + 2 NADH(2-) + UDP-alpha-D-glucuronate(3-) in the intracellular. UDP-glucose:NAD+ 6-oxidoreductase (EC 1.1.1.22), encoded by KSE_29580 or MetaCyc_GJFD_1254_MONOMER or MetaCyc_GJFD_2957_MONOMER or MetaCyc_GJFD_4664_MONOMER.
- H(+) + UDP-alpha-D-glucuronate(3-) <=> CO(2) + UDP-alpha-D-xylose in the intracellular. UDP-D-glucuronate carboxy-lyase (UDP-D-xylose-forming) (EC 4.1.1.35), encoded by MetaCyc_GJFD_3484_MONOMER.
- UDP + Cellulose <=> UDP-D-glucose(2-) + Cellulose in the intracellular. UDP-glucose:glycogen 4-alpha-D-glucosyltransferase (EC 2.4.1.12), encoded by KSE_15820.
- H2O + Cellulose <=> beta-D-glucose + Cellulose in the intracellular. 1,4-beta-D-Glucan glucohydrolase (EC 3.2.1.21), encoded by KSE_02360 or KSE_27000 or KSE_42550 or KSE_57760 or KSE_59590.
- H2O + cellobiose <=> 2 beta-D-glucose in the intracellular. cellobiose glucohydrolase (EC 3.2.1.21), encoded by KSE_02360 or KSE_27000 or KSE_42550 or KSE_57760 or KSE_59590.
- H2O + Cellulose <=> cellobiose + Cellulose in the intracellular. 1,4-(1,3;1,4)-beta-D-Glucan 4-glucanohydrolase (EC 3.2.1.4, 3.2.1.91), encoded by KSE_03380 or KSE_69000 or KSE_74220.
- H2O + alpha,alpha-trehalose 6-phosphate(2-) <=> alpha,alpha-trehalose + phosphate in the intracellular. Trehalose-6-phosphate phosphohydrolase (EC 3.1.3.12), encoded by KSE_44050 or MetaCyc_GJFD_4405_MONOMER.
- 2 H(+) + alpha,alpha-trehalose 6-phosphate(2-) + Protein histidine <=> alpha,alpha-trehalose + Protein N(pi)-phospho-L-histidine in the intracellular. R02780 (EC 2.7.1.69), encoded by KSE_15400.
- 2 H(+) + maltose 6'-phosphate(2-) + Protein histidine <=> maltose + Protein N(pi)-phospho-L-histidine in the intracellular. Protein-N(pai)-phosphohistidine:sugar N(pai)-phosphotransferase (EC 2.7.1.69), encoded by KSE_15400.
- maltose <=> D-glucopyranose + linear maltodextrin in the intracellular. 1,4-alpha-D-Glucan:1,4-alpha-D-glucan 4-alpha-D-glycosyltransferase (EC 2.4.1.25), encoded by KSE_54900 or KSE_03830 or KSE_17210 or KSE_66490.
- linear maltodextrin + phosphate <=> alpha-maltose 1-phosphate + linear maltodextrin in the intracellular. alpha-maltose 1-phosphate:(1->4)-alpha-D-glucan 4-alpha-D-maltosyltransferase (EC 2.4.99.16), encoded by KSE_50690.
- H(+) + alpha-maltose 1-phosphate + ADP <=> maltose + ATP in the intracellular. ATP:alpha-maltose 1-phosphotransferase (EC 2.7.1.175), encoded by KSE_50670.
- alpha,alpha-trehalose <=> maltose in the intracellular. Maltose alpha-D-glucosylmutase (EC 5.4.99.16, 5.4.99.6), encoded by KSE_00890t or KSE_17920 or KSE_50680 or KSE_75850t.
- H(+) + alpha,alpha-trehalose + ADP <=> D-glucopyranose + ADP-D-glucose in the intracellular. ADP-glucose: D-glucose 1-alpha-D-glucosyltransferase (EC 2.4.1.245), encoded by MetaCyc_GJFD_86_MONOMER or MetaCyc_GJFD_5070_MONOMER or MetaCyc_GJFD_7585_MONOMER.
- beta-D-glucose 1-phosphate(2-) <=> beta-D-glucose 6-phosphate(2-) in the intracellular. beta-D-Glucose 1-phosphate 1,6-phosphomutase (EC 5.4.2.6), encoded by MetaCyc_GJFD_4263_MONOMER.

Genes: KSE_27170, MetaCyc_GJFD_2707_MONOMER, KSE_60870, MetaCyc_GJFD_2991_MONOMER, MetaCyc_GJFD_6096_MONOMER, KSE_10190, KSE_11200, KSE_20940, KSE_21660, KSE_44000, KSE_61440, KSE_63960, KSE_47920, KSE_00850t, KSE_45850, KSE_75890t, MetaCyc_GJFD_82_MONOMER, MetaCyc_GJFD_4584_MONOMER, MetaCyc_GJFD_7589_MONOMER, KSE_29580, MetaCyc_GJFD_1254_MONOMER, MetaCyc_GJFD_2957_MONOMER, MetaCyc_GJFD_4664_MONOMER, KSE_69010, KSE_02360, KSE_27000, KSE_42550, KSE_57760, KSE_59590, KSE_03830, KSE_17210, KSE_66490, KSE_03380, KSE_69000, KSE_74220, KSE_15820, KSE_44060, MetaCyc_GJFD_4406_MONOMER, KSE_50660, KSE_44050, MetaCyc_GJFD_4405_MONOMER, KSE_00890t, KSE_17920, KSE_23300, KSE_50680, KSE_69240, KSE_75850t, KSE_54900, KSE_50700, KSE_15400, KSE_50670, KSE_50690, KSE_00960t, KSE_20060, KSE_20080, KSE_20090, KSE_50810, KSE_75780t, MetaCyc_GJFD_4263_MONOMER, MetaCyc_GJFD_86_MONOMER, MetaCyc_GJFD_5070_MONOMER, MetaCyc_GJFD_7585_MONOMER, MetaCyc_GJFD_3484_MONOMER